AGORA2 Escherichia coli O104 H4 str 2011C 3493: Glutathione metabolism
Organism: Escherichia coli O104 H4 str 2011C 3493
10 reactions and 23 genes.

1. Alanyl Aminopeptidase (Cys-Gly), EC 3.4.11.1, 3.4.11.2, 3.4.11.23, 3.4.13.-, 3.4.13.18
   L-cysteinylglycine + Water → L-cysteine + Glycine  (cytosol)
   Genes: (O3K_20730 or YP_006780810.1) or O3K_22340 or O3K_07445 or O3K_16680 or O3K_20280 or O3K_17205 or O3K_06800 or (O3K_21885 or O3K_17205)
   Rhea 28786; KEGG R00899; MetaNetX MNXR95828

2. Gamma-Glutamylcysteine Synthetase, EC 6.3.2.2
   ATP + L-cysteine + L-glutamate → ADP + gamma-L-Glutamyl-L-cysteine + proton + hydrogenphosphate  (cytosol)
   Genes: O3K_06115 or YP_006777935.1
   Rhea 13288; KEGG R00894; MetaNetX MNXR100074

3. Glutathione Synthetase, EC 6.3.2.3
   ATP + gamma-L-Glutamyl-L-cysteine + Glycine → ADP + Reduced glutathione + proton + hydrogenphosphate  (cytosol)
   Genes: YP_006777663.1 or O3K_04715
   Rhea 13560; KEGG R00497; MetaNetX MNXR100450

4. Glutathione: 15-HPETE oxidoreductase
   15(S)-HPETE(1-) + 2 Reduced glutathione ⇌ Oxidized glutathione + Water + (15S)-15-Hydroxy-5,8,11-cis-13-trans-eicosatetraenoate  (cytosol)
   Genes: YP_006779027.1 or O3K_11680

5. glutathione disulfide reductase, EC 1.8.1.7
   2 Reduced glutathione + Nicotinamide adenine dinucleotide phosphate ⇌ Oxidized glutathione + proton + Nicotinamide adenine dinucleotide phosphate - reduced  (cytosol)
   Genes: YP_006777016.1 or O3K_01420
   MetaNetX MNXR2826

6. Glutathione Peroxidase, EC 1.11.1.9
   2 Reduced glutathione + Hydrogen peroxide → Oxidized glutathione + 2 Water  (cytosol)
   Genes: (YP_006779027.1 or O3K_11680) or (O3K_11680 or YP_006779027.1)
   MetaNetX MNXR2828

7. 5-Oxoproline Amidohydrolase (ATP-Hydrolysing) (Ir), EC 3.5.2.9
   5-oxoprolinate + ATP + 2 Water → ADP + L-glutamate + proton + hydrogenphosphate  (cytosol)
   Genes: YP_006777673.1 or O3K_04765
   MetaNetX MNXR33124

8. (5-Glutamyl)-peptide:amino-acid 5-glutamyltransferase, EC 2.3.2.2
   L-3-Cyanoalanine + L-glutamate + proton ⇌ gamma-Glutamyl-beta-cyanoalanine + Water  (cytosol)
   Genes: O3K_09555 or O3K_09560 or O3K_01830 or YP_006777096.1
   MetaNetX MNXR74185

9. (5-Glutamyl)-peptide:amino-acid 5-glutamyltransferase, EC 2.3.2.2
   L-3-Cyanoalanine + L-glutamate + 2 proton → gamma-Glutamyl-3-aminopropiononitrile + Carbon dioxide + Water  (cytosol)
   Genes: O3K_09560 or YP_006777096.1 or O3K_01830 or O3K_09555
   MetaNetX MNXR79647

10. Gamma-glutamyltransferase, EC 2.3.2.2
   L-cysteinylglycine + L-glutamate → Reduced glutathione + Water  (cytosol)
   Genes: O3K_09555 or O3K_09560 or O3K_01830 or YP_006777096.1
   MetaNetX MNXR31648

Genes: O3K_09555, O3K_09560, O3K_01830, YP_006777096.1, O3K_20730, YP_006780810.1, O3K_22340, O3K_07445, O3K_16680, O3K_20280, O3K_17205, O3K_06800, O3K_21885, O3K_06115, YP_006777935.1, YP_006779027.1, O3K_11680, YP_006777016.1, O3K_01420, YP_006777663.1, O3K_04715, YP_006777673.1, O3K_04765